Pathway: Carbon metabolism - Pseudomonas vesperimontis
KEGG pathway pvq01200
Organism: Pseudomonas vesperimontis (Prokaryotes > Bacteria > other Gammaproteobacteria > Pseudomonas)
Projected from a reference pathway through KEGG orthologs, so not all of it need apply to this organism.
Only part of this genome's gene assignments is listed here.
Class: Pathway map

Citrate cycle, first carbon oxidation, oxaloacetate => 2-oxoglutarate (module M00010, complete in this genome):
1. Oxaloacetate + Acetyl-CoA <=> Citrate. Citrate + CoA <=> Acetyl-CoA + H2O + Oxaloacetate (R00351, EC 2.3.3.5). Catalysed by 2-methylcitrate synthase: prpC (WOB24_09980).
2. Citrate => Isocitrate. Citrate <=> cis-Aconitate + H2O (R01325, EC 4.2.1.3). Catalysed by aconitate hydratase 2 / 2-methylisocitrate dehydratase: acnB (WOB24_09850). Then: Isocitrate <=> cis-Aconitate + H2O (R01900, EC 4.2.1.3). Catalysed by aconitate hydratase 2 / 2-methylisocitrate dehydratase: acnB. Alternatively: Citrate <=> Isocitrate (R01324, EC 4.2.1.3). Catalysed by aconitate hydratase 2 / 2-methylisocitrate dehydratase: acnB.
3. Isocitrate => 2-Oxoglutarate. Reaction R01899 then R00268 or R00267 or R00709.

Glycine cleavage system (module M00621, partly present):
1. Glycine + Lipoylprotein => [Protein]-S8-aminomethyldihydrolipoyllysine + CO2. Reaction R03425.
2. [Protein]-S8-aminomethyldihydrolipoyllysine + Tetrahydrofolate <=> Dihydrolipoylprotein + 5,10-Methylenetetrahydrofolate + Ammonia (R04125, EC 2.1.2.10). Catalysed by glycine cleavage system T protein (aminomethyltransferase): gcvT (WOB24_13865), gcvT (WOB24_16675).
3. Dihydrolipoylprotein => Lipoylprotein. Dihydrolipoylprotein + NAD+ <=> Lipoylprotein + NADH + H+ (R03815, EC 1.8.1.4). Catalysed by dihydrolipoyl dehydrogenase: lpdA (WOB24_08360).
4. From the substrate of step 2: Glycine + Tetrahydrofolate => Ammonia + 5,10-Methylenetetrahydrofolate. Glycine + Tetrahydrofolate + NAD+ <=> 5,10-Methylenetetrahydrofolate + Ammonia + CO2 + NADH + H+ (R01221, EC 1.4.1.27). Catalysed by dihydrolipoyl dehydrogenase: lpdA; glycine cleavage system T protein (aminomethyltransferase): gcvT.

Serine biosynthesis, glycerate-3P => serine (module M00020, partly present):
1. 3-Phospho-D-glycerate => 3-Phosphonooxypyruvate. Reaction R01513.
2. 3-Phosphonooxypyruvate => O-Phospho-L-serine. O-Phospho-L-serine + 2-Oxoglutarate <=> 3-Phosphonooxypyruvate + L-Glutamate (R04173, EC 2.6.1.52). Catalysed by phosphoserine aminotransferase: serC (WOB24_11940).
3. O-Phospho-L-serine => L-Serine. O-Phospho-L-serine + H2O <=> L-Serine + Orthophosphate (R00582, EC 3.1.3.3). Catalysed by phosphoserine phosphatase: serB (WOB24_15705); phosphoserine / homoserine phosphotransferase: thrH (WOB24_10190).

Further reactions:
* Acetyl-CoA => Malonyl-CoA. ATP + Acetyl-CoA + HCO3- <=> ADP + Orthophosphate + Malonyl-CoA (R00742, EC 6.4.1.2). Catalysed by acetyl-CoA carboxylase, biotin carboxylase subunit: accC (WOB24_15355); acetyl-CoA carboxylase carboxyl transferase subunit beta: accD (WOB24_06630).
* 3-Hydroxypropionyl-CoA => Propenoyl-CoA. 3-Hydroxypropionyl-CoA <=> Propenoyl-CoA + H2O (R03045, EC 4.2.1.17). Catalysed by 3-hydroxyacyl-CoA dehydrogenase / enoyl-CoA hydratase / 3-hydroxybutyryl-CoA epimerase / enoyl-CoA isomerase: fadB (WOB24_06910).
* Crotonoyl-CoA <=> (S)-3-Hydroxybutanoyl-CoA. (S)-3-Hydroxybutanoyl-CoA <=> Crotonoyl-CoA + H2O (R03026, EC 4.2.1.17). Catalysed by 3-hydroxyacyl-CoA dehydrogenase / enoyl-CoA hydratase / 3-hydroxybutyryl-CoA epimerase / enoyl-CoA isomerase: fadB.
* (S)-3-Hydroxybutanoyl-CoA <=> Acetoacetyl-CoA. (S)-3-Hydroxybutanoyl-CoA + NAD+ <=> Acetoacetyl-CoA + NADH + H+ (R01975, EC 1.1.1.35). Catalysed by 3-hydroxyacyl-CoA dehydrogenase / enoyl-CoA hydratase / 3-hydroxybutyryl-CoA epimerase / enoyl-CoA isomerase: fadB.
* Phosphoenolpyruvate => Oxaloacetate. Orthophosphate + Oxaloacetate <=> H2O + Phosphoenolpyruvate + CO2 (R00345, EC 4.1.1.31). Catalysed by phosphoenolpyruvate carboxylase: ppc (WOB24_13190).
* Succinate <=> Succinyl-CoA. ATP + Succinate + CoA <=> ADP + Orthophosphate + Succinyl-CoA (R00405, EC 6.2.1.5). Catalysed by succinyl-CoA synthetase alpha subunit: sucD (WOB24_08370); succinyl-CoA synthetase beta subunit: sucC (WOB24_08365).
* D-Ribose 5-phosphate <=> D-Ribulose 5-phosphate (R01056, EC 5.3.1.6). Catalysed by ribose 5-phosphate isomerase A: rpiA (WOB24_16640).
* Phosphoenolpyruvate => Pyruvate. ATP + Pyruvate <=> ADP + Phosphoenolpyruvate (R00200, EC 2.7.1.40). Catalysed by pyruvate kinase: pyk (WOB24_04425).
* Acetyl phosphate <=> Acetyl-CoA. Acetyl-CoA + Orthophosphate <=> CoA + Acetyl phosphate (R00230, EC 2.3.1.8). Catalysed by phosphate acetyltransferase: pta (WOB24_14060).
* Acetate => Acetyl-CoA. ATP + Acetate + CoA <=> AMP + Diphosphate + Acetyl-CoA (R00235, EC 6.2.1.1). Catalysed by acetyl-CoA synthetase: acs (WOB24_08250).
* 10-Formyltetrahydrofolate => 5,10-Methenyltetrahydrofolate. 5,10-Methenyltetrahydrofolate + H2O <=> 10-Formyltetrahydrofolate + H+ (R01655, EC 3.5.4.9). Catalysed by methylenetetrahydrofolate dehydrogenase (NADP+) / methenyltetrahydrofolate cyclohydrolase: folD (WOB24_08405).
* 5,10-Methenyltetrahydrofolate => 5,10-Methylenetetrahydrofolate. 5,10-Methylenetetrahydrofolate + NADP+ <=> 5,10-Methenyltetrahydrofolate + NADPH (R01220, EC 1.5.1.5). Catalysed by methylenetetrahydrofolate dehydrogenase (NADP+) / methenyltetrahydrofolate cyclohydrolase: folD.
* L-Serine => O-Acetyl-L-serine. L-Serine + Acetyl-CoA <=> O-Acetyl-L-serine + CoA (R00586, EC 2.3.1.30). Catalysed by serine O-acetyltransferase: cysE (WOB24_13525).
* 2-Methylcitrate => 2-Methyl-trans-aconitate. 2-Methylcitrate <=> 2-Methyl-trans-aconitate + H2O (R11263, EC 4.2.1.117). Catalysed by 2-methylcitrate dehydratase (2-methyl-trans-aconitate forming): acnD (WOB24_09975).
* 2-Methyl-trans-aconitate <=> (Z)-But-2-ene-1,2,3-tricarboxylate (R11264, EC 5.3.3.-). Catalysed by 2-methylaconitate isomerase: prpF (WOB24_09970).
* (Z)-But-2-ene-1,2,3-tricarboxylate <=> (2S,3R)-3-Hydroxybutane-1,2,3-tricarboxylate. (2S,3R)-3-Hydroxybutane-1,2,3-tricarboxylate <=> (Z)-But-2-ene-1,2,3-tricarboxylate + H2O (R04425, EC 4.2.1.99). Catalysed by aconitate hydratase 2 / 2-methylisocitrate dehydratase: acnB.
* (S)-Malate <=> Acetyl-CoA + Glyoxylate. (S)-Malate + CoA <=> Acetyl-CoA + H2O + Glyoxylate (R00472, EC 2.3.3.9). Catalysed by malate synthase: WOB24_01970.
* Pyruvate => Acetyl-CoA. Pyruvate + CoA + NAD+ <=> Acetyl-CoA + CO2 + NADH + H+ (R00209, EC 1.2.1.104). Catalysed by pyruvate dehydrogenase E1 component: aceE (WOB24_15935); dihydrolipoyl dehydrogenase: lpdA.
* 2-Oxoglutarate => Succinyl-CoA. 2-Oxoglutarate + CoA + NAD+ <=> Succinyl-CoA + CO2 + NADH + H+ (R08549, EC 1.2.1.105). Catalysed by dihydrolipoyl dehydrogenase: lpdA; 2-oxoglutarate dehydrogenase E2 component (dihydrolipoamide succinyltransferase): odhB (WOB24_08355).
* L-Serine => Ammonia + Pyruvate. L-Serine <=> Pyruvate + Ammonia (R00220, EC 4.3.1.19). Catalysed by threonine dehydratase: eutB (WOB24_00295), ilvA (WOB24_16635).
* Formamide => Formate + Ammonia. Formamide + H2O <=> Formate + Ammonia (R00524, EC 3.5.1.49). Catalysed by formamidase: fmdA (WOB24_14890).

Other genes on the map:
* prpB (WOB24_09985): methylisocitrate lyase [K03417; EC 4.1.3.30]

Modules complete in this genome:
* Citrate cycle, first carbon oxidation, oxaloacetate => 2-oxoglutarate (M00010)
* Pentose phosphate pathway, non-oxidative phase, fructose-6P => ribose-5P (M00007)
